Pathway: Metabolic pathways - Brucella intermedia (part 8 of 8)
KEGG pathway oin01100
Organism: Brucella intermedia (Prokaryotes > Bacteria > Alphaproteobacteria > Brucella)
Genes are placed on KEGG's reference pathway by orthology. The organism may not use every step.

## Further reactions
  Peptide <=> L-Proline. Peptide + H2O <=> L-Proline + Peptide (R00135, EC 3.4.11.5). Catalysed by proline iminopeptidase: pip (IAR37_04715), pip (IAR37_15480).
  4-Carboxy-4-hydroxy-2-oxoadipate <=> Oxaloacetate. 4-Carboxy-4-hydroxy-2-oxoadipate <=> Oxaloacetate + Pyruvate (R00350, EC 4.1.3.17). Catalysed by 4-hydroxy-4-methyl-2-oxoglutarate aldolase: IAR37_15225.
  4-Hydroxy-2-oxoglutarate <=> Glyoxylate. 4-Hydroxy-2-oxoglutarate <=> Pyruvate + Glyoxylate (R00470, EC 4.1.3.42). Catalysed by 2-dehydro-3-deoxyphosphogluconate aldolase / (4S)-4-hydroxy-2-oxoglutarate aldolase: IAR37_14650.
  L-Asparagine <=> L-Aspartate. L-Asparagine + H2O <=> L-Aspartate + Ammonia (R00485, EC 3.5.1.1). Catalysed by L-asparaginase: IAR37_19220; L-asparaginase / beta-aspartyl-peptidase: IAR37_15475.
  Formamide <=> Ammonia. Formamide + H2O <=> Formate + Ammonia (R00524, EC 3.5.1.49). Catalysed by formamidase: IAR37_13580.
  L-Asparagine <=> L-Aspartate. ATP + L-Aspartate + L-Glutamine + H2O <=> AMP + Diphosphate + L-Asparagine + L-Glutamate (R00578, EC 6.3.5.4). Catalysed by asparagine synthase (glutamine-hydrolysing): IAR37_22100.
  ITP <=> IMP. ITP + H2O <=> IMP + Diphosphate (R00720, EC 3.6.1.66). Catalysed by XTP/dITP diphosphohydrolase: rdgB; nucleoside triphosphate diphosphatase: mazG.
  ITP <=> IDP. ATP + IDP <=> ADP + ITP (R00722, EC 2.7.4.6). Catalysed by nucleoside-diphosphate kinase: ndk.
  Ethanol <=> Acetaldehyde. Ethanol + NADP+ <=> Acetaldehyde + NADPH + H+ (R00746, EC 1.1.1.2). Catalysed by alcohol dehydrogenase (NADP+): IAR37_18255.
  Ethanol <=> Acetaldehyde. Ethanol + NAD+ <=> Acetaldehyde + NADH + H+ (R00754, EC 1.1.1.1). Catalysed by alcohol dehydrogenase: IAR37_16905; S-(hydroxymethyl)glutathione dehydrogenase / alcohol dehydrogenase: IAR37_03410; alcohol dehydrogenase, propanol-preferring: adhP.
  Mannitol <=> D-Fructose. Mannitol + NAD+ <=> D-Fructose + NADH + H+ (R00868, EC 1.1.1.67). Catalysed by mannitol 2-dehydrogenase: IAR37_17065.
  D-Sorbitol <=> D-Fructose. D-Sorbitol + NAD+ <=> D-Fructose + NADH + H+ (R00875, EC 1.1.1.-). Catalysed by galactitol 2-dehydrogenase / sorbitol dehydrogenase: IAR37_17055.
  Dolichyl phosphate D-mannose <=> GDP-mannose + Dolichyl phosphate. GDP-mannose + Dolichyl phosphate <=> GDP + Dolichyl phosphate D-mannose (R01009, EC 2.4.1.83). Catalysed by dolichol-phosphate mannosyltransferase: IAR37_00040.
  D-Ribose <=> D-Ribose 5-phosphate. ATP + D-Ribose <=> ADP + D-Ribose 5-phosphate (R01051, EC 2.7.1.15). Catalysed by ribokinase: rbsK (IAR37_14055), rbsK (IAR37_20950).
  O-Acetyl-L-homoserine <=> L-Homocysteine. O-Acetyl-L-homoserine + Hydrogen sulfide <=> L-Homocysteine + Acetate (R01287, EC 2.5.1.49). Catalysed by O-acetylhomoserine (thiol)-lyase: IAR37_07115.
  Acyl-[acyl-carrier protein] <=> trans-2,3-Dehydroacyl-[acyl-carrier protein]. Acyl-[acyl-carrier protein] + NADP+ <=> trans-2,3-Dehydroacyl-[acyl-carrier protein] + NADPH + H+ (R01404, EC 1.3.1.10). Catalysed by enoyl-[acyl-carrier protein] reductase I: fabI.
  5-Methylcytosine <=> Thymine. 5-Methylcytosine + H2O <=> Thymine + Ammonia (R01411, EC 3.5.4.1). Catalysed by cytosine/creatinine deaminase: IAR37_16960, IAR37_19630.
  D-Xylonate <=> 2-Dehydro-3-deoxy-D-xylonate. D-Xylonate <=> 2-Dehydro-3-deoxy-D-xylonate + H2O (R02429, EC 4.2.1.82). Catalysed by xylonate dehydratase: IAR37_12305.
  D-Xylose <=> D-Xylulose (R01432, EC 5.3.1.5). Catalysed by xylose isomerase: xylA.
  Cob(I)alamin <=> Cobamide coenzyme. ATP + Cob(I)alamin <=> Triphosphate + Cobamide coenzyme (R01492, EC 2.5.1.17). Catalysed by cob(I)alamin adenosyltransferase: IAR37_01165; cob(I)alamin adenosyltransferase: cobO.
  Deoxycytidine <=> dCMP. dCMP + H2O <=> Deoxycytidine + Orthophosphate (R01664, EC 3.1.3.5, 3.1.3.89). Catalysed by 5'/3'-nucleotidase: surE; 5'-nucleotidase: IAR37_06445, IAR37_16645.
  Pyridoxal <=> Pyridoxamine. Pyridoxamine + H2O + Oxygen <=> Pyridoxal + Ammonia + Hydrogen peroxide (R01710, EC 1.4.3.5). Catalysed by pyridoxamine 5'-phosphate oxidase: pdxH.
  Pyridoxal <=> Pyridoxine. Pyridoxine + Oxygen <=> Pyridoxal + Hydrogen peroxide (R01711, EC 1.4.3.5). Catalysed by pyridoxamine 5'-phosphate oxidase: pdxH.
  (R)-S-Lactoylglutathione <=> (R)-Lactate. (R)-S-Lactoylglutathione + H2O <=> Glutathione + (R)-Lactate (R01736, EC 3.1.2.6). Catalysed by hydroxyacylglutathione hydrolase: gloB (IAR37_01585), IAR37_11470.
  2-Keto-D-gluconic acid <=> D-Gluconic acid. D-Gluconic acid + FAD <=> 2-Keto-D-gluconic acid + FADH2 (R01741, EC 1.1.99.3). Catalysed by gluconate 2-dehydrogenase alpha chain: IAR37_18240; gluconate 2-dehydrogenase gamma chain: IAR37_18235.
  O-Acetyl-L-homoserine <=> L-Homoserine. Acetyl-CoA + L-Homoserine <=> CoA + O-Acetyl-L-homoserine (R01776, EC 2.3.1.31). Catalysed by homoserine O-succinyltransferase/O-acetyltransferase: IAR37_18800.
  Quinate <=> 3-Dehydroquinate. Quinate + NAD+ <=> 3-Dehydroquinate + NADH + H+ (R01872, EC 1.1.1.24). Catalysed by quinate/shikimate dehydrogenase (NAD+): IAR37_14160.
  D-Glucosamine <=> D-Glucosamine 6-phosphate. ATP + D-Glucosamine <=> ADP + D-Glucosamine 6-phosphate (R01961, EC 2.7.1.8). Catalysed by glucosamine kinase: IAR37_15075, IAR37_18535.
  O-Acetyl-L-homoserine <=> L-Homocysteine. O-Acetyl-L-homoserine + Thiosulfate + Thioredoxin + H+ <=> L-Homocysteine + Sulfite + Thioredoxin disulfide + Acetate (R02026). Catalysed by O-acetylhomoserine (thiol)-lyase: IAR37_07115.
  Imidazole-4-acetaldehyde <=> Imidazole-4-acetate. Imidazole-4-acetaldehyde + NAD+ + H2O <=> Imidazole-4-acetate + NADH + H+ (R04065, EC 1.2.1.3). Catalysed by aldehyde dehydrogenase (NAD+): IAR37_12955, IAR37_17395, IAR37_20960.
  Mannitol <=> D-Mannitol 1-phosphate. D-Mannitol 1-phosphate + H2O <=> Mannitol + Orthophosphate (R02167, EC 3.1.3.22). Catalysed by mannitol-1-/sugar-/sorbitol-6-phosphatase: IAR37_07715.
  Nicotinamide-beta-riboside <=> Nicotinamide D-ribonucleotide. Nicotinamide D-ribonucleotide + H2O <=> Nicotinamide-beta-riboside + Orthophosphate (R02323, EC 3.1.3.5). Catalysed by 5'/3'-nucleotidase: surE.
  Nicotinamide D-ribonucleotide <=> NAD+. NAD+ + H2O <=> AMP + Nicotinamide D-ribonucleotide (R00103, EC 3.6.1.22, 3.6.1.9). Catalysed by NAD+ diphosphatase: nudC; nucleoside triphosphate diphosphatase: mazG.
  Nicotinamide D-ribonucleotide <=> NAD+. ATP + Nicotinamide D-ribonucleotide <=> Diphosphate + NAD+ (R00137, EC 2.7.7.18). Catalysed by nicotinate-nucleotide adenylyltransferase: IAR37_00885.
  Nicotinamide D-ribonucleotide <=> Nicotinate D-ribonucleotide. Nicotinamide D-ribonucleotide + H2O <=> Nicotinate D-ribonucleotide + Ammonia (R02322, EC 3.5.1.42). Catalysed by nicotinamide-nucleotide amidase: IAR37_09480.
  L-Rhamnose <=> L-Rhamnulose (R02437, EC 5.3.1.14). Catalysed by L-rhamnose isomerase / sugar isomerase: rhaI (IAR37_18370).
  2-Dehydro-3-deoxy-L-rhamnonate <=> 2,4-Diketo-3-deoxy-L-fuconate. 2-Dehydro-3-deoxy-L-rhamnonate + NAD+ <=> 2,4-Diketo-3-deoxy-L-fuconate + NADH + H+ (R11339, EC 1.1.1.401). Catalysed by 2-dehydro-3-deoxy-L-rhamnonate dehydrogenase (NAD+): IAR37_20445.
  Deoxyuridine <=> dUMP. dUMP + H2O <=> Deoxyuridine + Orthophosphate (R02102, EC 3.1.3.5, 3.1.3.89). Catalysed by 5'/3'-nucleotidase: surE; 5'-nucleotidase: IAR37_06445, IAR37_16645.
  (R)-S-Lactoylglutathione <=> Methylglyoxal. (R)-S-Lactoylglutathione <=> Glutathione + Methylglyoxal (R02530, EC 4.4.1.5). Catalysed by lactoylglutathione lyase: IAR37_02990, IAR37_10195.
  beta-D-Fructose 6-phosphate <=> alpha-D-Glucose 6-phosphate. alpha-D-Glucose 6-phosphate <=> beta-D-Fructose 6-phosphate (R02740, EC 5.3.1.9). Catalysed by glucose-6-phosphate isomerase: pgi.
  2-Deoxy-D-ribose 5-phosphate <=> D-Glyceraldehyde 3-phosphate. 2-Deoxy-D-ribose 5-phosphate <=> D-Glyceraldehyde 3-phosphate + Acetaldehyde (R01066, EC 4.1.2.4). Catalysed by deoxyribose-phosphate aldolase: deoC (IAR37_20955).
  2-Deoxy-D-ribose 5-phosphate <=> Deoxyribose. 2-Deoxy-D-ribose 5-phosphate + ADP <=> Deoxyribose + ATP (R02750, EC 2.7.1.15, 2.7.1.229). Catalysed by ribokinase: rbsK.
  3-Oxoacyl-[acyl-carrier protein] <=> (3R)-3-Hydroxyacyl-[acyl-carrier protein]. (3R)-3-Hydroxyacyl-[acyl-carrier protein] + NADP+ <=> 3-Oxoacyl-[acyl-carrier protein] + NADPH + H+ (R02767, EC 1.1.1.100). Catalysed by 3-oxoacyl-[acyl-carrier protein] reductase: fabG, IAR37_08200, IAR37_09310, IAR37_12950, IAR37_16090, IAR37_18995, IAR37_22780.
  (3R)-3-Hydroxyacyl-[acyl-carrier protein] <=> trans-2,3-Dehydroacyl-[acyl-carrier protein]. (3R)-3-Hydroxyacyl-[acyl-carrier protein] <=> trans-2,3-Dehydroacyl-[acyl-carrier protein] + H2O (R10208, EC 4.2.1.59). Catalysed by 3-hydroxyacyl-[acyl-carrier protein] dehydratase / trans-2-decenoyl-[acyl-carrier protein] isomerase: fabA; 3-hydroxyacyl-[acyl-carrier-protein] dehydratase: fabZ.
  UDP-N-acetylmuramoyl-L-alanine <=> UDP-N-acetylmuramoyl-L-alanyl-D-glutamate. ATP + UDP-N-acetylmuramoyl-L-alanine + D-Glutamate <=> ADP + Orthophosphate + UDP-N-acetylmuramoyl-L-alanyl-D-glutamate (R02783, EC 6.3.2.9). Catalysed by UDP-N-acetylmuramoylalanine--D-glutamate ligase: IAR37_11000.
  UDP-N-acetylmuramoyl-L-alanyl-gamma-D-glutamyl-L-lysine <=> UDPMurNAc(oyl-L-Ala-D-gamma-Glu-L-Lys-D-Ala-D-Ala). ATP + UDP-N-acetylmuramoyl-L-alanyl-gamma-D-glutamyl-L-lysine + D-Alanyl-D-alanine <=> ADP + Orthophosphate + UDPMurNAc(oyl-L-Ala-D-gamma-Glu-L-Lys-D-Ala-D-Ala) (R04573, EC 6.3.2.10). Catalysed by UDP-N-acetylmuramoyl-tripeptide--D-alanyl-D-alanine ligase: IAR37_11010.
  UDPMurNAc(oyl-L-Ala-D-gamma-Glu-L-Lys-D-Ala-D-Ala) <=> MurAc(oyl-L-Ala-D-gamma-Glu-L-Lys-D-Ala-D-Ala)-diphospho-undecaprenol. UDPMurNAc(oyl-L-Ala-D-gamma-Glu-L-Lys-D-Ala-D-Ala) + di-trans,poly-cis-Undecaprenyl phosphate <=> UMP + MurAc(oyl-L-Ala-D-gamma-Glu-L-Lys-D-Ala-D-Ala)-diphospho-undecaprenol (R05629, EC 2.7.8.13). Catalysed by phospho-N-acetylmuramoyl-pentapeptide-transferase: IAR37_11005.
  MurAc(oyl-L-Ala-D-gamma-Glu-L-Lys-D-Ala-D-Ala)-diphospho-undecaprenol <=> Undecaprenyl-diphospho-N-acetylmuramoyl-(N-acetylglucosamine)-L-alanyl-gamma-D-glutamyl-L-lysyl-D-alanyl-D-alanine. MurAc(oyl-L-Ala-D-gamma-Glu-L-Lys-D-Ala-D-Ala)-diphospho-undecaprenol + UDP-N-acetyl-alpha-D-glucosamine <=> Undecaprenyl-diphospho-N-acetylmuramoyl-(N-acetylglucosamine)-L-alanyl-gamma-D-glutamyl-L-lysyl-D-alanyl-D-alanine + UDP (R05662, EC 2.4.1.227). Catalysed by UDP-N-acetylglucosamine--N-acetylmuramyl-(pentapeptide) pyrophosphoryl-undecaprenol N-acetylglucosamine transferase: murG.
  XTP <=> Xanthosine 5'-phosphate. XTP + H2O <=> Xanthosine 5'-phosphate + Diphosphate (R02720, EC 3.6.1.66). Catalysed by XTP/dITP diphosphohydrolase: rdgB.
  Pantetheine <=> Pantetheine 4'-phosphate. ATP + Pantetheine <=> ADP + Pantetheine 4'-phosphate (R02971, EC 2.7.1.33). Catalysed by type I pantothenate kinase: IAR37_02105.
  Reduced coenzyme F420 <=> Coenzyme F420. Coenzyme F420 + Hydrogen <=> Reduced coenzyme F420 (R03025, EC 1.12.98.1). Catalysed by coenzyme F420 hydrogenase subunit delta: IAR37_08410.
  UDP-N-acetylmuramoyl-L-alanine <=> UDP-N-acetylmuramate. ATP + UDP-N-acetylmuramate + L-Alanine <=> ADP + Orthophosphate + UDP-N-acetylmuramoyl-L-alanine (R03193, EC 6.3.2.8). Catalysed by UDP-N-acetylmuramate--alanine ligase: IAR37_10985.
  4-Trimethylammoniobutanal <=> 4-Trimethylammoniobutanoate. 4-Trimethylammoniobutanal + NAD+ + H2O <=> 4-Trimethylammoniobutanoate + NADH + H+ (R03283, EC 1.2.1.3). Catalysed by aldehyde dehydrogenase (NAD+): IAR37_12955, IAR37_17395, IAR37_20960.
  2-Carboxy-2,5-dihydro-5-oxofuran-2-acetate <=> 3-Carboxy-cis,cis-muconate (R03307, EC 5.5.1.2). Catalysed by 3-carboxy-cis,cis-muconate cycloisomerase: IAR37_17665.
  3-Carboxy-cis,cis-muconate <=> 3,4-Dihydroxybenzoate. 3,4-Dihydroxybenzoate + Oxygen <=> 3-Carboxy-cis,cis-muconate (R01631, EC 1.13.11.3). Catalysed by protocatechuate 3,4-dioxygenase, alpha subunit: pcaG (IAR37_17670); protocatechuate 3,4-dioxygenase, beta subunit: pcaH (IAR37_17675).
  2-Carboxy-2,5-dihydro-5-oxofuran-2-acetate <=> 2-Oxo-2,3-dihydrofuran-5-acetate. 2-Carboxy-2,5-dihydro-5-oxofuran-2-acetate <=> 2-Oxo-2,3-dihydrofuran-5-acetate + CO2 (R03470, EC 4.1.1.44). Catalysed by 4-carboxymuconolactone decarboxylase: pcaC (IAR37_17680).
  2',3'-Cyclic AMP <=> 3'-AMP. 2',3'-Cyclic AMP + H2O <=> 3'-AMP (R03537, EC 3.1.4.16). Catalysed by 2',3'-cyclic-nucleotide 2'-phosphodiesterase: IAR37_00265.
  3'-AMP <=> Adenosine. 3'-AMP + H2O <=> Adenosine + Orthophosphate (R01562, EC 3.1.3.6). Catalysed by 5'/3'-nucleotidase: surE.
  2',3'-Cyclic UMP <=> 3'-UMP. 2',3'-Cyclic UMP + H2O <=> 3'-UMP (R03538, EC 3.1.4.16). Catalysed by 2',3'-cyclic-nucleotide 2'-phosphodiesterase: IAR37_00265.
  3'-UMP <=> Uridine. 3'-UMP + H2O <=> Uridine + Orthophosphate (R01877, EC 3.1.3.6). Catalysed by 5'/3'-nucleotidase: surE.
  Carbamate <=> Carbamoyl phosphate. ATP + Carbamate <=> ADP + Carbamoyl phosphate (R01395, EC 6.3.5.5). Catalysed by carbamoyl-phosphate synthase large subunit: carB; carbamoyl-phosphate synthase small subunit: carA.
  D-Allose 6-phosphate <=> D-Allulose 6-phosphate (R09030, EC 5.3.1.6). Catalysed by ribose 5-phosphate isomerase B: rpiB.
  L-Selenocysteine <=> L-Alanine + Hydrogen selenide. L-Selenocysteine + Reduced acceptor <=> Hydrogen selenide + L-Alanine + Acceptor (R03599, EC 4.4.1.16). Catalysed by cysteine desulfurase / selenocysteine lyase: IAR37_08045.
  Hydrogen selenide <=> Selenophosphoric acid. ATP + Hydrogen selenide + H2O <=> AMP + Selenophosphoric acid + Orthophosphate (R03595, EC 2.7.9.3). Catalysed by selenide, water dikinase: selD (IAR37_20840).
  Selenophosphoric acid <=> L-Selenocysteinyl-tRNA(Sec). L-Seryl-tRNA(Sec) + Selenophosphoric acid <=> L-Selenocysteinyl-tRNA(Sec) + Orthophosphate (R08219, EC 2.9.1.1). Catalysed by L-seryl-tRNA(Ser) seleniumtransferase: IAR37_20805.
  5,6-Dihydroxyindole <=> Indole-5,6-quinone. 2 5,6-Dihydroxyindole + Oxygen <=> 2 Indole-5,6-quinone + 2 H2O (R04884, EC 1.14.18.1). Catalysed by tyrosinase: IAR37_02355.
  2-Dehydro-3-deoxy-L-fuconate <=> L-Fuconate. L-Fuconate <=> 2-Dehydro-3-deoxy-L-fuconate + H2O (R03688, EC 4.2.1.68). Catalysed by L-fuconate dehydratase: IAR37_04280.
  Phylloquinone <=> Phylloquinol. Phylloquinone + NADH + H+ <=> Phylloquinol + NAD+ (R03816, EC 1.6.5.2). Catalysed by NAD(P)H dehydrogenase (quinone): wrbA.
  Glutaminyl-tRNA <=> L-Glutamyl-tRNA(Gln). Glutaminyl-tRNA + L-Glutamate + Orthophosphate + ADP <=> L-Glutamyl-tRNA(Gln) + L-Glutamine + ATP + H2O (R03905, EC 6.3.5.7). Catalysed by aspartyl-tRNA(Asn)/glutamyl-tRNA(Gln) amidotransferase subunit A: IAR37_06090, IAR37_12920, gatA (IAR37_17965); aspartyl-tRNA(Asn)/glutamyl-tRNA(Gln) amidotransferase subunit B: gatB (IAR37_07905); aspartyl-tRNA(Asn)/glutamyl-tRNA(Gln) amidotransferase subunit C: gatC (IAR37_17955).
  2',3'-Cyclic CMP <=> 3'-CMP. 2',3'-Cyclic CMP + H2O <=> 3'-CMP (R03929, EC 3.1.4.16). Catalysed by 2',3'-cyclic-nucleotide 2'-phosphodiesterase: IAR37_00265.
  3'-CMP <=> Cytidine. 3'-CMP + H2O <=> Cytidine + Orthophosphate (R02370, EC 3.1.3.6). Catalysed by 5'/3'-nucleotidase: surE.
  3-Hydroxyisovaleryl-CoA <=> 3-Methylcrotonyl-CoA. 3-Hydroxyisovaleryl-CoA <=> 3-Methylcrotonyl-CoA + H2O (R04137, EC 4.2.1.17). Catalysed by enoyl-CoA hydratase: IAR37_02690; 3-hydroxyacyl-CoA dehydrogenase / enoyl-CoA hydratase / 3-hydroxybutyryl-CoA epimerase: IAR37_15995.
  (2S,3S)-3-Hydroxy-2-methylbutanoyl-CoA <=> 2-Methylacetoacetyl-CoA. (2S,3S)-3-Hydroxy-2-methylbutanoyl-CoA + NAD+ <=> 2-Methylacetoacetyl-CoA + NADH + H+ (R04203, EC 1.1.1.35). Catalysed by 3-hydroxyacyl-CoA dehydrogenase / enoyl-CoA hydratase / 3-hydroxybutyryl-CoA epimerase: IAR37_15995.
  (2S,3S)-3-Hydroxy-2-methylbutanoyl-CoA <=> 2-Methylbut-2-enoyl-CoA. (2S,3S)-3-Hydroxy-2-methylbutanoyl-CoA <=> 2-Methylbut-2-enoyl-CoA + H2O (R04204, EC 4.2.1.17). Catalysed by enoyl-CoA hydratase: IAR37_02690; 3-hydroxyacyl-CoA dehydrogenase / enoyl-CoA hydratase / 3-hydroxybutyryl-CoA epimerase: IAR37_15995.
  2-Methylbut-2-enoyl-CoA <=> (S)-2-Methylbutanoyl-CoA. (S)-2-Methylbutanoyl-CoA + Acceptor <=> 2-Methylbut-2-enoyl-CoA + Reduced acceptor (R03172, EC 1.3.8.1, 1.3.8.7). Catalysed by butyryl-CoA dehydrogenase: IAR37_15585; acyl-CoA dehydrogenase: IAR37_12050, IAR37_19840.
  trans-3-Hydroxy-L-proline <=> 1-Pyrroline-2-carboxylate. trans-3-Hydroxy-L-proline <=> 1-Pyrroline-2-carboxylate + H2O (R04374, EC 4.2.1.77). Catalysed by trans-L-3-hydroxyproline dehydratase: IAR37_04890.
  Phenylpropanoate <=> cis-3-(Carboxy-ethyl)-3,5-cyclo-hexadiene-1,2-diol. Phenylpropanoate + Oxygen + NADH + H+ <=> cis-3-(Carboxy-ethyl)-3,5-cyclo-hexadiene-1,2-diol + NAD+ (R06782, EC 1.14.12.19). Catalysed by 3-phenylpropionate/trans-cinnamate dioxygenase ferredoxin reductase component: IAR37_16980.
  5-Hydroxyindoleacetaldehyde <=> 5-Hydroxyindoleacetate. 5-Hydroxyindoleacetaldehyde + NAD+ + H2O <=> 5-Hydroxyindoleacetate + H+ + NADH (R04903, EC 1.2.1.3). Catalysed by aldehyde dehydrogenase (NAD+): IAR37_12955, IAR37_17395, IAR37_20960.
  L-Selenocystathionine <=> Selenohomocysteine. L-Selenocystathionine + H2O <=> Selenohomocysteine + Ammonia + Pyruvate (R04941, EC 4.4.1.13). Catalysed by cysteine-S-conjugate beta-lyase: IAR37_06760.
  Selenohomocysteine <=> L-Selenomethionine. Selenohomocysteine + 5-Methyltetrahydropteroyltri-L-glutamate <=> L-Selenomethionine + Tetrahydropteroyltri-L-glutamate (R09365, EC 2.1.1.13). Catalysed by 5-methyltetrahydrofolate--homocysteine methyltransferase: metH.
  L-Selenomethionine <=> Methaneselenol. L-Selenomethionine + H2O <=> Methaneselenol + Ammonia + 2-Oxobutanoate (R04770, EC 4.4.1.11). Catalysed by methionine-gamma-lyase: IAR37_01120.
  L-Selenomethionine <=> Selenomethionyl-tRNA(Met). ATP + L-Selenomethionine + tRNA(Met) <=> AMP + Diphosphate + Selenomethionyl-tRNA(Met) (R04773, EC 6.1.1.10). Catalysed by methionyl-tRNA synthetase: IAR37_09420.
  2',3'-Cyclic GMP <=> Guanosine 3'-phosphate. 2',3'-Cyclic GMP + H2O <=> Guanosine 3'-phosphate (R05135, EC 3.1.4.16). Catalysed by 2',3'-cyclic-nucleotide 2'-phosphodiesterase: IAR37_00265.
  Guanosine 3'-phosphate <=> Guanosine. Guanosine 3'-phosphate + H2O <=> Guanosine + Orthophosphate (R02148, EC 3.1.3.6). Catalysed by 5'/3'-nucleotidase: surE.
  trans-3-Chloroacrylic acid <=> trans-3-Chloroallyl aldehyde. trans-3-Chloroallyl aldehyde + H2O <=> trans-3-Chloroacrylic acid + 2 H+ (R05237, EC 1.2.1.3). Catalysed by aldehyde dehydrogenase (NAD+): IAR37_12955, IAR37_17395, IAR37_20960.
  trans-3-Chloroallyl aldehyde <=> trans-3-Chloro-2-propene-1-ol. trans-3-Chloro-2-propene-1-ol + NAD+ <=> trans-3-Chloroallyl aldehyde + NADH + H+ (R05233, EC 1.1.1.1). Catalysed by alcohol dehydrogenase: IAR37_16905; S-(hydroxymethyl)glutathione dehydrogenase / alcohol dehydrogenase: IAR37_03410; alcohol dehydrogenase, propanol-preferring: adhP.
  cis-3-Chloroacrylic acid <=> cis-3-Chloroallyl aldehyde. cis-3-Chloroallyl aldehyde + H2O <=> cis-3-Chloroacrylic acid + 2 H+ (R05238, EC 1.2.1.3). Catalysed by aldehyde dehydrogenase (NAD+): IAR37_12955, IAR37_17395, IAR37_20960.
  cis-3-Chloroallyl aldehyde <=> cis-3-Chloro-2-propene-1-ol. cis-3-Chloro-2-propene-1-ol + NAD+ <=> cis-3-Chloroallyl aldehyde + NADH + H+ (R05234, EC 1.1.1.1). Catalysed by alcohol dehydrogenase: IAR37_16905; S-(hydroxymethyl)glutathione dehydrogenase / alcohol dehydrogenase: IAR37_03410; alcohol dehydrogenase, propanol-preferring: adhP.
  Chloroacetic acid <=> Chloroacetaldehyde. Chloroacetaldehyde + NAD+ + H2O <=> Chloroacetic acid + NADH + H+ (R05286, EC 1.2.1.3). Catalysed by aldehyde dehydrogenase (NAD+): IAR37_12955, IAR37_17395, IAR37_20960.
  Chloroacetic acid <=> Glycolate. Chloroacetic acid + H2O <=> Glycolate + Hydrochloric acid (R05287, EC 3.8.1.2). Catalysed by 2-haloacid dehalogenase: IAR37_06025.
  4-Chlorocatechol <=> 5-Chloro-2-hydroxymuconic semialdehyde. 4-Chlorocatechol + Oxygen <=> 5-Chloro-2-hydroxymuconic semialdehyde (R05406, EC 1.13.11.2). Catalysed by catechol 2,3-dioxygenase: IAR37_07645.
  Cobalt-precorrin 3 <=> Cobalt-precorrin 4. Cobalt-precorrin 3 + S-Adenosyl-L-methionine <=> Cobalt-precorrin 4 + S-Adenosyl-L-homocysteine (R05809, EC 2.1.1.131). Catalysed by cobalt-precorrin 5A hydrolase / cobalt-factor III methyltransferase / precorrin-3B C17-methyltransferase: cobJ.
  D-Sorbitol <=> Sorbitol 6-phosphate. Protein N(pi)-phospho-L-histidine + D-Sorbitol <=> Protein histidine + Sorbitol 6-phosphate (R05820, EC 2.7.1.198). Catalysed by glucitol/sorbitol PTS system EIIA component: IAR37_15375; glucitol/sorbitol PTS system EIIB component: IAR37_15380; glucitol/sorbitol PTS system EIIC component: IAR37_15385.
  L-Allothreonine <=> Glycine. L-Allothreonine <=> Glycine + Acetaldehyde (R06171, EC 4.1.2.48). Catalysed by threonine aldolase: IAR37_14535.
  (R)-Lipoate <=> Lipoyl-AMP. ATP + (R)-Lipoate <=> Diphosphate + Lipoyl-AMP (R07770, EC 6.3.1.20). Catalysed by lipoate---protein ligase: IAR37_08640.
  Ethanol <=> Acetaldehyde. Ethanol + Ubiquinone <=> Acetaldehyde + Ubiquinol (R09479, EC 1.1.5.5). Catalysed by alcohol dehydrogenase (quinone), cytochrome c subunit: IAR37_05785.
  1D-chiro-Inositol <=> 1-Keto-D-chiro-inositol. 1D-chiro-Inositol + NAD+ <=> 1-Keto-D-chiro-inositol + NADH + H+ (R09951, EC 1.1.1.369). Catalysed by myo-inositol 2-dehydrogenase / D-chiro-inositol 1-dehydrogenase: iolG.
  2-Dehydro-3-deoxy-L-fuconate <=> 2,4-Diketo-3-deoxy-L-fuconate. 2-Dehydro-3-deoxy-L-fuconate + NAD+ <=> 2,4-Diketo-3-deoxy-L-fuconate + NADH + H+ (R10690, EC 1.1.1.434). Catalysed by 2-dehydro-3-deoxy-L-fuconate 4-dehydrogenase: IAR37_04270.
  (S)-2-Aminobutanoate <=> 2-Oxobutanoate. (S)-2-Aminobutanoate + 2-Oxoglutarate <=> 2-Oxobutanoate + L-Glutamate (R10991, EC 2.6.1.42). Catalysed by branched-chain amino acid aminotransferase: IAR37_11480, IAR37_17445.
  (S)-2-Aminobutanoate <=> gamma-L-Glutamyl-L-2-aminobutyrate. ATP + L-Glutamate + (S)-2-Aminobutanoate <=> ADP + Orthophosphate + gamma-L-Glutamyl-L-2-aminobutyrate (R10993, EC 6.3.2.2). Catalysed by glutamate---cysteine ligase: IAR37_20195.
  gamma-L-Glutamyl-L-2-aminobutyrate <=> Ophthalmate. ATP + gamma-L-Glutamyl-L-2-aminobutyrate + Glycine <=> ADP + Orthophosphate + Ophthalmate (R10994, EC 6.3.2.3). Catalysed by glutathione synthase: gshB.
  (R)-Lipoate <=> Enzyme N6-(lipoyl)lysine. ATP + (R)-Lipoate + [Lipoyl-carrier protein]-L-lysine <=> Protein N6-(lipoyl)lysine + AMP + Diphosphate (R11143, EC 6.3.1.20). Catalysed by lipoate---protein ligase: IAR37_08640.
  Acyl-[acyl-carrier protein] <=> Acyl phosphate. Acyl-[acyl-carrier protein] + Orthophosphate <=> Acyl phosphate + Acyl-carrier protein (R12240, EC 2.3.1.274). Catalysed by phosphate acyltransferase: plsX (IAR37_06960).
  (R)-Lipoate <=> Lipoylprotein. ATP + (R)-Lipoate + Glycine cleavage system H <=> Lipoylprotein + AMP + Diphosphate (R12433, EC 6.3.1.20). Catalysed by lipoate---protein ligase: IAR37_08640.
  Dihydrolipoate <=> Dihydrolipoyl-AMP. ATP + Dihydrolipoate <=> Dihydrolipoyl-AMP + Diphosphate (R12434). Catalysed by lipoate---protein ligase: IAR37_08640.
  Acyl-[acyl-carrier protein] + Malonyl-[acyl-carrier protein] <=> 3-Oxoacyl-[acyl-carrier protein] + CO2 + Acyl-carrier protein (R02768, EC 2.3.1.179, 2.3.1.41). Catalysed by 3-oxoacyl-[acyl-carrier-protein] synthase I: fabB; 3-oxoacyl-[acyl-carrier-protein] synthase II: fabF, IAR37_07675, IAR37_07680.

## Other genes on the map
  ccoN (IAR37_05040): cytochrome-c oxidase, cbb3-type subunit I [K00404; EC 7.1.1.9]
  ccoO (IAR37_05035): cytochrome-c oxidase, cbb3-type subunit II [K00405]
  ccoP (IAR37_05025): cytochrome-c oxidase, cbb3-type subunit III [K00406]
  IAR37_05030: CcoQ/FixQ family Cbb3-type cytochrome c oxidase assembly chaperone [K00407]
  petA (IAR37_11605): ubiquinol-cytochrome c reductase iron-sulfur subunit [K00411; EC 7.1.1.8]
  IAR37_11600: cytochrome b N-terminal domain-containing protein [K00412]
  IAR37_11595: cytochrome c1 [K00413]
  cydX (IAR37_18545): cytochrome bd-I oxidase subunit CydX [K00424; EC 7.1.1.7]
  IAR37_00640: F0F1 ATP synthase subunit alpha [K02111; EC 7.1.2.2, 7.2.2.1]
  atpD (IAR37_00630): F0F1 ATP synthase subunit beta [K02112; EC 7.1.2.2, 7.2.2.1]
  IAR37_00645: F0F1 ATP synthase subunit delta [K02113]
  IAR37_00625: F0F1 ATP synthase subunit epsilon [K02114]
  IAR37_00635: F0F1 ATP synthase subunit gamma [K02115]
  IAR37_05610: cytochrome c oxidase assembly protein [K02258]
  ctaD (IAR37_05595): cytochrome c oxidase subunit I [K02274; EC 7.1.1.9]
  coxB (IAR37_05590): cytochrome c oxidase subunit II [K02275; EC 7.1.1.9]
  IAR37_05615: cytochrome c oxidase subunit 3 [K02276; EC 7.1.1.9]
  cyoC (IAR37_02925): cytochrome o ubiquinol oxidase subunit III [K02299]
  cyoD (IAR37_02930): cytochrome o ubiquinol oxidase subunit IV [K02300]
  IAR37_10580: RbsD/FucU family protein [K02431; EC 5.1.3.29]
  IAR37_05725: O-antigen ligase family protein [K02847; EC 2.4.99.26]
  IAR37_11020: penicillin-binding protein 2 [K03587; EC 3.4.16.4]
  mtgA (IAR37_00520): monofunctional biosynthetic peptidoglycan transglycosylase [K03814; EC 2.4.99.28]
  IAR37_12225: transglycosylase domain-containing protein [K03814; EC 2.4.99.28]
  IAR37_18830: NAD(P)/FAD-dependent oxidoreductase [K03885; EC 1.6.5.9]
  IAR37_22555: NAD(P)/FAD-dependent oxidoreductase [K03885; EC 1.6.5.9]
  IAR37_03350: penicillin-binding protein [K05366; EC 2.4.99.28, 3.4.16.4]
  IAR37_06135: penicillin-binding protein 1A [K05366; EC 2.4.99.28, 3.4.16.4]
  IAR37_07975: penicillin-binding protein 1A [K05366; EC 2.4.99.28, 3.4.16.4]
  pbpC (IAR37_19005): penicillin-binding protein 1C [K05367; EC 2.4.99.28]
  IAR37_09435: D-alanyl-D-alanine carboxypeptidase [K07258; EC 3.4.16.4]
  IAR37_02765: cytochrome c family protein [K08738]
  IAR37_20370: cytochrome c family protein [K08738]
  IAR37_15635: SCP2 domain-containing protein [K24843]

## Modules complete in this genome
  Valine/isoleucine biosynthesis, pyruvate => valine / 2-oxobutanoate => isoleucine (M00019)
  Serine biosynthesis, glycerate-3P => serine (M00020)
  Cysteine biosynthesis, serine => cysteine (M00021)
  Shikimate pathway, phosphoenolpyruvate + erythrose-4P => chorismate (M00022)
  Tryptophan biosynthesis, chorismate => tryptophan (M00023)
  Histidine biosynthesis, PRPP => histidine (M00026)
  Ornithine biosynthesis, glutamate => ornithine (M00028)
  Pyrimidine degradation, uracil => beta-alanine, thymine => 3-aminoisobutanoate (M00046)
  De novo purine biosynthesis, PRPP + glutamine => IMP (M00048)
  Adenine ribonucleotide biosynthesis, IMP => ADP,ATP (M00049)
  Guanine ribonucleotide biosynthesis, IMP => GDP,GTP (M00050)
  Pyrimidine ribonucleotide biosynthesis, UMP => UDP/UTP,CDP/CTP (M00052)
  Cytochrome c oxidase, cbb3-type (M00156)
  Polyamine biosynthesis, arginine => ornithine => putrescine (M00134)
  Deoxyribonucleotide biosynthesis, ADP/GDP/CDP/UDP => dATP/dGTP/dCTP/dUTP (M00053)
  Leucine degradation, leucine => acetoacetate + acetyl-CoA (M00036)
  beta-Oxidation, acyl-CoA synthesis (M00086)
  Cytochrome bd ubiquinol oxidase (M00153)
  Histidine degradation, histidine => N-formiminoglutamate => glutamate (M00045)
  NADH:quinone oxidoreductase, prokaryotes (M00144)
  Succinate dehydrogenase, prokaryotes (M00149)
  Citrate cycle, first carbon oxidation, oxaloacetate => 2-oxoglutarate (M00010)
  Citrate cycle, second carbon oxidation, 2-oxoglutarate => oxaloacetate (M00011)
  Glyoxylate cycle (M00012)
  Glycolysis, core module involving three-carbon compounds (M00002)
  Gluconeogenesis, oxaloacetate => fructose-6P (M00003)
  Pentose phosphate pathway (Pentose phosphate cycle) (M00004)
  PRPP biosynthesis, ribose-5P => PRPP (M00005)
  Pentose phosphate pathway, oxidative phase, glucose-6P => ribulose-5P (M00006)
  NAD biosynthesis, aspartate => quinolinate => NAD (M00115)
  Glutathione biosynthesis, glutamate => glutathione (M00118)
  Pentose phosphate pathway, non-oxidative phase, fructose-6P => ribose-5P (M00007)
  Entner-Doudoroff pathway, glucose-6P => glyceraldehyde-3P + pyruvate (M00008)
  Citrate cycle (TCA cycle, Krebs cycle) (M00009)
  Proline biosynthesis, glutamate => proline (M00015)
  Lysine biosynthesis, succinyl-DAP pathway, aspartate => lysine (M00016)
  Threonine biosynthesis, aspartate => homoserine => threonine (M00018)
  Coenzyme A biosynthesis, pantothenate => CoA (M00120)
  Propanoyl-CoA metabolism, propanoyl-CoA => succinyl-CoA (M00741)
  Cytochrome bc1 complex respiratory unit (M00151)
  Cytochrome c oxidase, prokaryotes (M00155)
  UDP-Glc biosynthesis, Glc => UDP-Glc (M00549)
  Galactonate degradation, De Ley-Doudoroff pathway, galactonate => glycerate-3P (M00552)
  Betaine biosynthesis, choline => betaine (M00555)
  Glycine cleavage system (M00621)
  Cytochrome o ubiquinol oxidase (M00417)
  Isoleucine biosynthesis, threonine => 2-oxobutanoate => isoleucine (M00570)
  F-type ATPase, prokaryotes and chloroplasts (M00157)
  Phosphate acetyltransferase-acetate kinase pathway, acetyl-CoA => acetate (M00579)
  Leucine biosynthesis, 2-oxoisovalerate => 2-oxoisocaproate (M00432)
  Fatty acid biosynthesis, initiation (M00082)
  Fatty acid biosynthesis, elongation (M00083)
  Pyruvate oxidation, pyruvate => acetyl-CoA (M00307)
  beta-Oxidation (M00087)
  Phosphatidylcholine (PC) biosynthesis, PE => PC (M00091)
  Phosphatidylethanolamine (PE) biosynthesis, PA => PS => PE (M00093)
  CAM (Crassulacean acid metabolism), light (M00169)
  Arginine biosynthesis, ornithine => arginine (M00844)
  dTDP-L-Rha biosynthesis, Glc-1P => dTDP-L-Rha (M00793)
  Lipoic acid biosynthesis, plants and bacteria, octanoyl-ACP => dihydrolipoyl-E2/H (M00881)
  Molybdenum cofactor biosynthesis, GTP => molybdenum cofactor (M00880)
  Pyrimidine deoxyribonucleotide biosynthesis, UDP => dTTP (M00938)
  Betaine degradation, bacteria, betaine => pyruvate (M00975)
  Proline degradation, proline => glutamate (M00970)
  Guanine ribonucleotide degradation, GMP => Urate (M00959)
  UDP-GlcNAc biosynthesis, prokaryotes, Fru-6P => UDP-GlcNAc (M00909)
  Adenine ribonucleotide degradation, AMP => Urate (M00958)
  Ectoine degradation, ectoine => aspartate (M00919)
  UDP-MurNAc biosynthesis, Fru-6P => UDP-MurNAc (M00995)
  GDP-L-Fuc biosynthesis, GDP-Man => GDP-L-Fuc (M01016)
  PreQ1 biosynthesis, GTP => 7-Aminomethyl-7-deazaguanine (M00988)
  UDP-Xyl/L-Ara biosynthesis, UDP-Glc => UDP-Xyl => UDP-L-Ala (M00997)
  UDP-GlcA/GalA biosynthesis, UDP-Glc => UDP-GlcA => UDP-GalA (M00999)
  GDP-Man biosynthesis, Fru-6P => GDP-Man (M01000)
